Reactions with no subsystem in an organism or community that the file does not name (part 13 of 15)
Subsystem of gmx (ericamanga/SoybeanSeedModel), a genome-scale metabolic model of an organism or community that the file does not name. It holds 2668 reactions and 6126 genes.

2312. RXN-7891
   oxygen + 9-cis-violaxanthin => 5,6-epoxy-3-hydroxy-9-apo-beta;-caroten-9-one + 5,6-epoxy-3-hydroxy-12'-apo-beta;-caroten-12'-al  (cytosol)
   Genes: GLYMA.13G202200 or GLYMA.12G236700

2313. RXN-7897
   oxygen + 8'-apo-beta;-carotenal => beta;-ionone + 4,9,13-trimethyltetradeca-2,4,6,8,10,12-hexaene-1,14-dial  (cytosol)
   Genes: GLYMA.13G202200 or GLYMA.12G236700

2314. RXN-7931
   3-cis-dodecenoyl-CoA <=> 2-trans-dodecenoyl-CoA  (cytosol)
   Genes: GLYMA.17G027700 or GLYMA.07G246300 or GLYMA.17G027600 or GLYMA.19G089400 or GLYMA.09G191700 or GLYMA.12G104900 or GLYMA.07G085200 or GLYMA.07G246400

2315. RXN-7968
   H+ + NADPH + 3-dehydroshikimate => NADP+ + shikimate  (cytosol)

2316. RXN-7968
   H+ + NADH + 3-dehydroshikimate => NAD + shikimate  (cytosol)

2317. RXN-7974
   oxygen + 9-cis-violaxanthin => 2-cis,4-trans-xanthoxin + (3S,5R,6S)-5,6-epoxy-3-hydroxy-5,6-dihydro-12'-apo-beta;-caroten-12'-al  (cytosol)
   Genes: GLYMA.01G154900 or GLYMA.06G085100 or GLYMA.06G085000 or GLYMA.08G096200 or GLYMA.04G083600 or GLYMA.04G083500 or GLYMA.05G140900 or GLYMA.08G176300 or GLYMA.15G250100 or GLYMA.08G255400

2318. RXN-8038
   all-trans neurosporene <=> beta;-zeacarotene  (cytosol)
   Genes: GLYMA.03G128900 or GLYMA.19G131400

2319. RXN-8040
   all-trans neurosporene => alpha;-zeacarotene  (cytosol)
   Genes: GLYMA.15G172200 or GLYMA.09G066200

2320. RXN-8042
   prolycopene <=> all-trans-lycopene  (cytosol)
   Genes: GLYMA.10G086700 or GLYMA.02G188200 or GLYMA.07G273600 or GLYMA.17G001300

2321. RXN-12394
   2 oxygen + all-trans-lycopene => 4,9-dimethyldodeca-2,4,6,8,10-pentaene-1,12-dial + 2 pseudoionone  (cytosol)
   Genes: GLYMA.13G202200

2322. RXN-12395
   2 oxygen + all-trans-lycopene => geranial + pseudoionone + 4,9,13-trimethyltetradeca-2,4,6,8,10,12-hexaene-1,14-dial  (cytosol)
   Genes: GLYMA.13G202200

2323. RXN-12396
   2 oxygen + all-trans-lycopene => pseudoionone + 4,8,13-trimethylhexadeca-heptaenedial + sulcatone  (cytosol)
   Genes: GLYMA.13G202200

2324. RXN-8236
   2 oxygen + all-trans-lycopene => 2 sulcatone + bixin aldehyde  (cytosol)

2325. lycopene epsilon;-cyclase
   all-trans-lycopene => delta;-carotene  (cytosol)
   Genes: GLYMA.15G172200 or GLYMA.09G066200

2326. lycopene epsilon;-cyclase
   delta;-carotene => epsilon;-carotene  (cytosol)
   Genes: GLYMA.15G172200 or GLYMA.09G066200

2327. RXN1F-148
   delta;-carotene <=> alpha;-carotene  (cytosol)

2328. RXN-5961
   H+ + NADPH + oxygen + alpha;-carotene => NADP+ + H2O + zeinoxanthin  (cytosol)
   Genes: GLYMA.18G239900 or GLYMA.09G252800 or GLYMA.11G016200 or GLYMA.01G226500

2329. zeinoxanthin epsilon;-monooxygenase
   H+ + NADPH + oxygen + zeinoxanthin => NADP+ + H2O + lutein  (cytosol)
   Genes: GLYMA.13G147500 or GLYMA.10G062900

2330. RXN-7884
   2 oxygen + lutein => 4,9-dimethyldodeca-2,4,6,8,10-pentaene-1,12-dial + 3-hydroxy-9-apo-delta;-caroten-9-one + 3-hydroxy-beta;-ionone  (cytosol)
   Genes: GLYMA.13G202200 or GLYMA.12G236700

2331. lycopene beta;-cyclase
   all-trans-lycopene => gamma;-carotene  (cytosol)
   Genes: GLYMA.03G128900 or GLYMA.19G131400

2332. lycopene beta;-cyclase
   gamma;-carotene => all-trans-beta;-carotene  (cytosol)

2333. all-trans-beta;-carotene-9',10'-cleaving dioxygenase
   oxygen + all-trans-beta;-carotene => all-trans-10'-apo-beta;-carotenal + beta;-ionone  (cytosol)
   Genes: GLYMA.13G202200 or GLYMA.12G236700 or GLYMA.U016700 or GLYMA.01G073200 or GLYMA.04G106200

2334. all-trans-beta;-apo-10'-carotenal 13,14-cleaving dioxygenase
   oxygen + all-trans-10'-apo-beta;-carotenal => (2E,4E,6E)-4-methylocta-2,4,6-trienedial + 13-apo-beta;-carotenone  (cytosol)
   Genes: GLYMA.06G085800 or GLYMA.04G084100

2335. all-trans-10'-apo-beta;-carotenal dioxygenase
   oxygen + all-trans-10'-apo-beta;-carotenal => beta;-ionone + 4,9-dimethyldodeca-2,4,6,8,10-pentaene-1,12-dial  (cytosol)
   Genes: GLYMA.13G202200 or GLYMA.12G236700

2336. beta;-carotene isomerase
   all-trans-beta;-carotene => 9-cis-beta;-carotene  (cytosol)
   Genes: GLYMA.19G160300 or GLYMA.10G031100 or GLYMA.10G011900 or GLYMA.02G143300 or GLYMA.02G088200 or GLYMA.02G011300 or GLYMA.03G158000 or GLYMA.13G001100

2337. 9-cis-beta-carotene 9',10'-cleavage dioxygenase
   oxygen + 9-cis-beta;-carotene => beta;-ionone + 9-cis-10'-apo-beta;-carotenal  (cytosol)
   Genes: GLYMA.U016700 or GLYMA.01G073200 or GLYMA.04G106200

2338. 9-cis-10'-apo-beta;-carotenal cleavage dioxygenase
   2 oxygen + 9-cis-10'-apo-beta;-carotenal => (2E,4E,6E)-7-hydroxy-4-methylhepta-2,4,6-trienal + carlactone  (cytosol)
   Genes: GLYMA.06G085800 or GLYMA.04G084100

2339. RXN-7883
   2 oxygen + all-trans-beta;-carotene => 2 beta;-ionone + 4,9-dimethyldodeca-2,4,6,8,10-pentaene-1,12-dial  (cytosol)
   Genes: GLYMA.13G202200 or GLYMA.12G236700

2340. beta;-carotene 3-hydroxylase
   H+ + NADH + oxygen + all-trans-beta;-carotene => NAD + H2O + beta;-cryptoxanthin  (cytosol)
   Genes: GLYMA.10G100200 or GLYMA.16G179100 or GLYMA.10G231200 or GLYMA.20G162600 or GLYMA.09G132200

2341. beta;-cryptoxanthin 3'-hydroxylase
   H+ + NADH + oxygen + beta;-cryptoxanthin => NAD + H2O + zeaxanthin  (cytosol)
   Genes: GLYMA.10G100200 or GLYMA.16G179100 or GLYMA.10G231200 or GLYMA.20G162600 or GLYMA.09G132200

2342. RXN1F-152
   2 H+ + 2 NADH + 2 oxygen + all-trans-beta;-carotene => 2 NAD + 2 H2O + zeaxanthin  (cytosol)
   Genes: GLYMA.20G162600 or GLYMA.10G231200 or GLYMA.16G179100 or GLYMA.09G132200 or GLYMA.10G100200

2343. RXN-8085
   H+ + NADPH + oxygen + 24-hydroxy-beta;-amyrin => NADP+ + H2O + soyasapogenol B  (cytosol)

2344. RXN-8090
   oxygen + H2O + 1-naphthaldehyde => H+ + hydrogen peroxide + 1-naphthoate  (cytosol)
   Genes: GLYMA.02G272200 or GLYMA.14G045100 or GLYMA.02G272400

2345. RXN-8091
   oxygen + H2O + protocatechualdehyde => H+ + hydrogen peroxide + protocatechuate  (cytosol)

2346. RXN-8094
   oxygen + H2O + heptanal => H+ + hydrogen peroxide + heptanoate  (cytosol)

2347. RXN-8220
   H2O + 17-O-acetylnorajmaline => H+ + Acetate + norajmaline  (cytosol)
   Genes: GLYMA.06G185700

2348. RXN-8222
   H2O + 17-O-acetylajmaline => 2 H+ + Acetate + ajmaline  (cytosol)
   Genes: GLYMA.06G185700

2349. RXN-8340
   GTP => diphosphate + cyclic pyranopterin phosphate  (cytosol)
   Genes: GLYMA.15G268400 or GLYMA.20G102700 or GLYMA.08G157800

2350. RXN-8344
   H+ + ATP + molybdopterin => diphosphate + molybdopterin adenine dinucleotide  (cytosol)
   Genes: GLYMA.02G272700

2351. RXN-8348
   H+ + molybdopterin adenine dinucleotide + molybdate => H2O + AMP + MoO2-molybdopterin cofactor  (cytosol)
   Genes: GLYMA.02G272700

2352. RXN-8352
   H+ + NADPH + oxygen + 24-epi-campesterol => NADP+ + 2 H2O + brassicasterol  (cytosol)
   Genes: GLYMA.13G217400 or GLYMA.15G095000

2353. RXN-8378
   3 H+ + chlorophyll a => Mg+2_c + pheophytin a  (cytosol)

2354. RXN-8357
   H2O + pheophytin a => H+ + pheophorbide a + phytol  (cytosol)
   Genes: GLYMA.09G226000 or GLYMA.12G010600 or GLYMA.10G135400 or GLYMA.09G230500 or GLYMA.20G214000 or GLYMA.U018300 or GLYMA.02G055200 or GLYMA.16G138000 or GLYMA.18G000300

2355. linolenate 9S-lipoxygenase
   oxygen + Alpha-linolenate => 9(S)-HPOTE  (cytosol)
   Genes: GLYMA.20G144600 or GLYMA.10G249100

2356. RXN-8498
   9(S)-HPOTE => H2O + colnelenate  (cytosol)
   Genes: GLYMA.12G047600

2357. RXN-8500
   9(S)-HPOTE => H2O + 9,10-epoxy-10,12Z,15Z-octadecatrienoate  (cytosol)
   Genes: GLYMA.07G162900 or GLYMA.11G122700

2358. abietadienol hydroxylase
   H+ + NADPH + oxygen + abieta-7,13-dien-18-ol => NADP+ + H2O + abieta-7,13-dien-18,18-diol  (cytosol)
   Genes: GLYMA.01G047300 or GLYMA.20G050000 or GLYMA.03G021500 or GLYMA.12G154100 or GLYMA.06G241200 or GLYMA.01G122300 or GLYMA.07G083400 or GLYMA.08G140500 or GLYMA.09G186400 or GLYMA.20G152300 or GLYMA.07G083200 or GLYMA.05G182800 or GLYMA.03G020400 or GLYMA.08G140600 or GLYMA.09G160900 or GLYMA.07G083300 or GLYMA.16G133800 or GLYMA.16G210300 or GLYMA.07G089700 or GLYMA.03G021600

2359. abietadiene-diol hydrolase
   abieta-7,13-dien-18,18-diol => H2O + abieta-7,13-diene-18-al  (cytosol)

2360. RXN-8517
   H+ + NADPH + oxygen + levopimaradienol => NADP+ + H2O + levopiramadiene-diol  (cytosol)
   Genes: GLYMA.09G160900 or GLYMA.16G210300 or GLYMA.01G047300 or GLYMA.01G122300

2361. RXN-8516
   levopiramadiene-diol => H2O + levopimaradienal  (cytosol)

2362. RXN-8532
   H+ + NADPH + oxygen + dehydroabietadienol => NADP+ + H2O + dehydroabietadiene-diol  (cytosol)
   Genes: GLYMA.09G160900 or GLYMA.16G210300 or GLYMA.01G047300 or GLYMA.01G122300

2363. RXN-8533
   dehydroabietadiene-diol => H2O + dehydroabietadienal  (cytosol)

2364. RXN-8534
   NADPH + oxygen + dehydroabietadienal => NADP+ + H2O + dehydroabietate  (cytosol)
   Genes: GLYMA.09G160900 or GLYMA.16G210300 or GLYMA.01G047300 or GLYMA.01G122300

2365. RXN-8536
   H+ + NADPH + oxygen + isopimaradienol => NADP+ + H2O + isopimaradiene-diol  (cytosol)
   Genes: GLYMA.09G160900 or GLYMA.16G210300 or GLYMA.01G047300 or GLYMA.01G122300

2366. RXN-8537
   isopimaradiene-diol => H2O + isopimaradienal  (cytosol)

2367. RXN-8538
   NADPH + oxygen + isopimaradienal => NADP+ + H2O + isopimaric acid  (cytosol)
   Genes: GLYMA.09G160900 or GLYMA.16G210300 or GLYMA.01G047300 or GLYMA.01G122300

2368. RXN-8632
   H+ + NADH + acetol => NAD + (S)-propane-1,2-diol  (cytosol)

2369. (+)-pinoresinol reductase
   H+ + NADPH + (+)-pinoresinol => NADP+ + (+)-lariciresinol  (cytosol)
   Genes: GLYMA.09G211500 or GLYMA.16G103900 or GLYMA.09G211600 or GLYMA.20G231700 or GLYMA.16G053600

2370. (+)-lariciresinol lyase
   H+ + NADPH + (+)-lariciresinol => NADP+ + (-)-secoisolariciresinol  (cytosol)
   Genes: GLYMA.09G211600 or GLYMA.20G231700 or GLYMA.16G053600

2371. RXN-13433
   2 NAD + (-)-secoisolariciresinol => 2 H+ + 2 NADH + (-)-matairesinol  (cytosol)
   Genes: GLYMA.19G197200 or GLYMA.18G278500 or GLYMA.19G197000 or GLYMA.19G196900 or GLYMA.03G199600 or GLYMA.19G197100 or GLYMA.19G101900

2372. RXN-8680
   NAD + (-)-secoisolariciresinol => H+ + NADH + (-)-lactol  (cytosol)
   Genes: GLYMA.19G101900 or GLYMA.19G197200 or GLYMA.03G199600 or GLYMA.18G278500 or GLYMA.19G197100 or GLYMA.19G196900 or GLYMA.19G197000

2373. RXN-8681
   NAD + (-)-lactol => H+ + NADH + (-)-matairesinol  (cytosol)
   Genes: GLYMA.19G101900 or GLYMA.19G197200 or GLYMA.03G199600 or GLYMA.18G278500 or GLYMA.19G197100 or GLYMA.19G196900 or GLYMA.19G197000

2374. RXN-8682
   (+)-pinoresinol <=> (-)-pinoresinol  (cytosol)

2375. (-)-pinoresinol reductase
   H+ + NADPH + (-)-pinoresinol => NADP+ + (-)-lariciresinol  (cytosol)
   Genes: GLYMA.06G001000 or GLYMA.01G009500

2376. RXN-8694
   (E)-2-methylcrotonoyl-CoA + 13-hydroxylupanine => CoA + 13-[(E)-2-methylcrotonoyl]oxylupanine  (cytosol)
   Genes: GLYMA.16G202300 or GLYMA.16G201800

2377. RXN_8772_c
   H+ + NADPH + L-ARABINOSE_c <=> NADP+ + L-arabitol  (cytosol)

2378. RXN-14102
   NAD + L-arabitol => H+ + NADH + aldehydo-L-arabinose  (cytosol)

2379. RXN-8814
   NADH + oxygen + 3-nitrotoluene => NAD + Nitrite + 4-methylcatechol  (cytosol)
   Genes: GLYMA.01G231900

2380. taxoid 14beta;-hydroxylase
   H+ + NADPH + oxygen + 10beta;-hydroxytaxa-4(20),11-dien-5alpha;-yl acetate => NADP+ + H2O + 10beta;,14beta;-dihydroxytaxa-4(20),11-dien-5alpha;-yl acetate  (cytosol)
   Genes: GLYMA.10G220300

2381. RXN-8891
   H+ + NADPH + succinyl-CoA => NADP+ + CoA + succinate semialdehyde  (cytosol)
   Genes: GLYMA.08G004800 or GLYMA.05G197400

2382. RXN_6903_c
   H+ + NADPH + succinate semialdehyde => NADP+ + 4-hydroxybutanoate  (cytosol)

2383. RXN-11002
   NADP+ + 4-hydroxybutanoate => H+ + NADPH + succinate semialdehyde  (cytosol)
   Genes: GLYMA.08G004800 or GLYMA.05G197400

2384. RXN-8898
   alliin => H+ + 2-aminoprop-2-enoate + allylsulfenate  (cytosol)
   Genes: GLYMA.16G162300 or GLYMA.16G162500 or GLYMA.16G165300 or GLYMA.16G139900 or GLYMA.16G160600 or GLYMA.16G162400

2385. RXN-8900
   2 allylsulfenate => H2O + allicin  (cytosol)

2386. RXN-8901
   allicin => allylsulfenate + thioacrolein  (cytosol)

2387. RXN-8902
   4 thioacrolein => 2-vinyl-[4H]-1,3-dithin + 3-vinyl-[4H]-1,2-dithin  (cytosol)

2388. RXN-8909
   H2O + isoalliin => pyruvate + ammonium + 1-propenylsulfenate  (cytosol)
   Genes: GLYMA.02G082700 or GLYMA.02G077600 or GLYMA.16G160300

2389. RXN-8911
   1-propenylsulfenate <=> propanethiol S-oxide  (cytosol)
   Genes: GLYMA.01G009200 or GLYMA.04G085700 or GLYMA.14G062400 or GLYMA.06G087200 or GLYMA.19G097600 or GLYMA.06G087300 or GLYMA.14G145400

2390. RXN-8912
   H+ + 2 1-propenylsulfenate => H2O + thiosulfinate  (cytosol)

2391. RXN-8916
   H2O + ethiin => pyruvate + ammonium + ethylsulfenate  (cytosol)
   Genes: GLYMA.02G082700 or GLYMA.16G160300

2392. RXN-8975
   di-trans,octa-cis-undecaprenyl phosphate + UDP-N-acetyl-alpha;-D-muramoyl-L-alanyl-gamma;-D-glutamyl-L-lysyl-D-alanyl-D-alanine => UMP + undecaprenyl-diphospho-N-acetylmuramoyl-L-alanyl-gamma;-D-glutamyl-L-lysyl- D-alanyl-D-alanine  (cytosol)
   Genes: GLYMA.13G217500 or GLYMA.15G094900

2393. RXN-9031
   (5S,6S)-6-amino-5-hydroxycyclohexa-1,3-diene-1-carboxylate <=> (1R,6S)-6-amino-5-oxocyclohex-2-ene-1-carboxylate  (cytosol)
   Genes: GLYMA.10G025500 or GLYMA.02G148300 or GLYMA.02G148400 or GLYMA.13G321500

2394. RXN-9045
   H+ + NADPH + oxygen + (+)-delta;-cadinene => NADP+ + H2O + 8-hydroxy-(+)-delta;-cadinene  (cytosol)
   Genes: GLYMA.05G052000 or GLYMA.07G218200 or GLYMA.17G134100 or GLYMA.17G134200

2395. RXN_9261_c
   CPD-9800_c => H2O + umbelliferone  (cytosol)

2396. RXN_9270_c
   CPD-9807_c => H2O + scopoletin  (cytosol)

2397. RXN-9314
   H+ + NADPH + oxygen + (S)-reticuline => NADP+ + 2 H2O + (S)-corytuberine  (cytosol)

2398. RXN-9315
   S-adenosyl-L-methionine + (S)-corytuberine => H+ + S-adenosyl-L-homocysteine + magnoflorine  (cytosol)
   Genes: GLYMA.08G243800 or GLYMA.04G054100 or GLYMA.06G054400

2399. crotonyl-[acyl-carrier protein] reductase (NADP)
   NADP+ + a butyryl-[acp] => H+ + NADPH + a crotonyl-[acp]  (cytosol)

2400. 3-hydroxystearoyl-dehydratase
   (3R)-3-hydroxy-stearoyl-CoA => H2O + trans-octadec-2-enoyl-CoA  (cytosol)

2401. RXN-9550
   H2O + a palmitoleoyl-[acp] => H+ + a holo-[acyl-carrier protein] + palmitoleate  (cytosol)
   Genes: GLYMA.17G120400 or GLYMA.05G012300 or GLYMA.04G151600 or GLYMA.06G211300 or GLYMA.01G080400

2402. 3-oxo-petroslinoyl-[acyl-carrier protein] reductase
   NADP+ + a (R)-3-hydroxypetroselinoyl-[acp] => H+ + NADPH + a 3-oxo-petroslinoyl-[acp]  (cytosol)

2403. 3-hydroxypetroselinoyl-[acyl-carrier protein] dehydratase
   a (R)-3-hydroxypetroselinoyl-[acp] => H2O + a petrosel-2-enoyl-[acp]  (cytosol)

2404. myristoyl-CoA hydrolase
   H2O + myristoyl-CoA => H+ + CoA + myristate  (cytosol)

2405. lauroyl-CoA hydrolase
   H2O + lauroyl-CoA => H+ + CoA + laurate  (cytosol)
   Genes: GLYMA.18G232000 or GLYMA.18G232200 or GLYMA.09G260200 or GLYMA.03G009800 or GLYMA.07G071300 or GLYMA.18G232300 or GLYMA.18G232100

2406. isoleucine N-monooxygenase
   NADPH + oxygen + L-Isoleucine => NADP+ + H2O + N-hydroxy-L-isoleucine  (cytosol)
   Genes: GLYMA.18G052200 or GLYMA.20G065100 or GLYMA.11G197800 or GLYMA.11G197400 or GLYMA.13G051600 or GLYMA.11G197300 or GLYMA.20G065000

2407. N-hydroxy-L-isoleucine N-monooxygenase
   H+ + NADPH + oxygen + N-hydroxy-L-isoleucine => NADP+ + H2O + N,N-dihydroxy-L-isoleucine  (cytosol)
   Genes: GLYMA.18G052200 or GLYMA.20G065100 or GLYMA.11G197800 or GLYMA.11G197400 or GLYMA.13G051600 or GLYMA.11G197300 or GLYMA.20G065000

2408. N,N-dihydroxy-L-isoleucine carboxy-lyase
   H+ + N,N-dihydroxy-L-isoleucine => CO2 + (E)-2-methylbutanal oxime + H2O  (cytosol)
   Genes: GLYMA.20G065100 or GLYMA.18G052200 or GLYMA.13G051600 or GLYMA.11G197400 or GLYMA.11G197800 or GLYMA.20G065000 or GLYMA.11G197300

2409. RXN-9674
   H2O + lotaustralin => beta;-D-glucose + (2R)-2-hydroxy-2-methylbutanenitrile  (cytosol)
   Genes: GLYMA.15G031300 or GLYMA.12G053900 or GLYMA.11G129800 or GLYMA.12G054100 or GLYMA.11G129300 or GLYMA.11G129900 or GLYMA.12G054600 or GLYMA.12G054000 or GLYMA.12G054300 or GLYMA.11G130100 or GLYMA.11G129500 or GLYMA.11G129600 or GLYMA.15G031400 or GLYMA.12G054500 or GLYMA.09G003200 or GLYMA.12G240000 or GLYMA.12G054400 or GLYMA.04G201600 or GLYMA.12G130200 or GLYMA.11G129700

2410. RXN-11733
   (2R)-2-hydroxy-2-methylbutanenitrile => hydrogen cyanide + butan-2-one  (cytosol)

2411. RXN-969
   oxygen + Glycolate => Glyoxalate + hydrogen peroxide  (peroxisome)

2412. RXN-9720
   H+ + NADPH + leucodelphinidin => NADP+ + H2O + gallocatechin  (cytosol)

2413. RXN-9726
   H+ + NADPH + progesterone => NADP+ + 5-beta;-pregnan-3,20 dione  (cytosol)
   Genes: GLYMA.06G044600 or GLYMA.14G087400 or GLYMA.07G242400 or GLYMA.11G178800 or GLYMA.18G063300

2414. RXN-9733
   H2O + 4-sulfomuconolactone => 2 H+ + Sulfite + 2-maleylacetate  (cytosol)
   Genes: GLYMA.18G154400 or GLYMA.18G284800 or GLYMA.18G285000

2415. 2-hydroxylamino-4,6-dinitrotoluene 2-O-glucosyltransferase
   UDP-D-glucose + 2-hydroxylamino-4,6-dinitrotoluene => H+ + UDP + 2-hydroxylamino-4,6-dinitrotoluene-O-glucoside  (cytosol)
   Genes: GLYMA.10G062200 or GLYMA.03G186900 or GLYMA.03G187500 or GLYMA.03G187700 or GLYMA.03G187000 or GLYMA.19G187600 or GLYMA.19G187200

2416. 2-amino-4,6-dinitrotoluene 2-N-glucosyltransferase
   UDP-D-glucose + 2-amino-4,6-dinitrotoluene => 2 H+ + UDP + 2-amino-4,6-dinitrotoluene glucoside  (cytosol)
   Genes: GLYMA.10G062200 or GLYMA.03G186900 or GLYMA.03G187500 or GLYMA.03G187700 or GLYMA.03G187000 or GLYMA.19G187600 or GLYMA.19G187200

2417. 4-hydroxylamino-2,6-dinitrotoluene 4-O-glucosyltransferase
   UDP-D-glucose + 4-hydroxylamino-2,6-dinitrotoluene => H+ + UDP + 4-hydroxylamino-2,6-dinitrotoluene-O-glucoside  (cytosol)
   Genes: GLYMA.10G062200 or GLYMA.03G186900 or GLYMA.03G187500 or GLYMA.03G187700 or GLYMA.03G187000 or GLYMA.19G187600 or GLYMA.19G187200

2418. 4-hydroxylamino-2,6-dinitrotoluene 3-C-glucosyltransferase
   UDP-D-glucose + 4-hydroxylamino-2,6-dinitrotoluene => H+ + UDP + 4-hydroxylamino-2,6-dinitrotoluene 3C-glucoside  (cytosol)
   Genes: GLYMA.10G062200 or GLYMA.03G186900 or GLYMA.03G187500 or GLYMA.03G187700 or GLYMA.03G187000 or GLYMA.19G187600 or GLYMA.19G187200

2419. 4-amino-2,6-dinitrotoluene 4-N-glucosyltransferase
   UDP-D-glucose + 4-amino-2,6-dinitrotoluene => 2 H+ + UDP + 4-amino-2,6-dinitrotoluene glucoside  (cytosol)
   Genes: GLYMA.10G062200 or GLYMA.03G186900 or GLYMA.03G187500 or GLYMA.03G187700 or GLYMA.03G187000 or GLYMA.19G187600 or GLYMA.19G187200

2420. 2-hydroxylamino-4,6-dinitrotoluene 3-C-glucosyltransferase
   UDP-D-glucose + 2-hydroxylamino-4,6-dinitrotoluene => H+ + UDP + 2-hydroxylamino-4,6-dinitrotoluene-C3-glucoside  (cytosol)
   Genes: GLYMA.10G062200 or GLYMA.03G186900 or GLYMA.03G187500 or GLYMA.03G187700 or GLYMA.03G187000 or GLYMA.19G187600 or GLYMA.19G187200

2421. RXN-9799
   NAD + (24R,25R)-3alpha;,7alpha;,12alpha;,24-tetrahydroxy-5beta;-cholestanoyl CoA => H+ + NADH + 3alpha;,7alpha;,12alpha;-trihydroxy-24-oxo-5-beta;-cholestanoyl CoA  (cytosol)
   Genes: GLYMA.14G082800 or GLYMA.17G242300

2422. RXN-9805
   H+ + NADPH + oxygen + 9,10-epoxystearate => NADP+ + H2O + 9,10-epoxy-18-hydroxystearate  (cytosol)
   Genes: GLYMA.10G068500 or GLYMA.03G193500 or GLYMA.12G087200 or GLYMA.11G185700 or GLYMA.11G212000

2423. RXN-1065
   H2O + 9,10-epoxy-18-hydroxystearate => 9,10,18-trihydroxystearate  (cytosol)

2424. RXN-9806
   H2O + 9,10-epoxystearate => (9R,10S)-dihydroxystearate  (cytosol)

2425. RXN-9807
   H+ + NADPH + oxygen + (9R,10S)-dihydroxystearate => NADP+ + H2O + 9,10,18-trihydroxystearate  (cytosol)

2426. RXN-9847
   H2O + (24E)-3alpha;,7alpha;-dihydroxy-5beta;-cholest-24-enoyl-CoA => (24R,25R)-3alpha;,7alpha;,24-trihydroxy-5beta;-cholestanoyl CoA  (cytosol)
   Genes: GLYMA.14G082800 or GLYMA.17G242300

2427. RXN-9848
   NAD + (24R,25R)-3alpha;,7alpha;,24-trihydroxy-5beta;-cholestanoyl CoA => H+ + NADH + 3alpha;,7alpha;-dihydroxy-24-oxo-5beta;-cholestanoyl CoA  (cytosol)
   Genes: GLYMA.14G082800 or GLYMA.17G242300

2428. RXN-9868
   H2O + trans-dienelactone => H+ + 2-maleylacetate  (cytosol)
   Genes: GLYMA.17G018200 or GLYMA.13G210000 or GLYMA.06G325100 or GLYMA.04G256500

2429. N-acetylneuraminate-9-phosphatase
   H2O + N-acetyl-beta;-neuraminate 9-phosphate => phosphate + N-acetyl-beta;-neuraminate  (cytosol)
   Genes: GLYMA.03G130300 or GLYMA.20G199100 or GLYMA.10G191200

2430. RXN0-1441
   H2O + adenosine diphosphate D-ribose => 2 H+ + AMP + D-ribofuranose 5-phosphate  (cytosol)
   Genes: GLYMA.14G004300 or GLYMA.01G206900 or GLYMA.05G247400 or GLYMA.17G005700 or GLYMA.01G206800 or GLYMA.05G063100 or GLYMA.18G076500 or GLYMA.19G148100 or GLYMA.08G055800 or GLYMA.09G111000 or GLYMA.20G062000 or GLYMA.09G014200 or GLYMA.03G145000 or GLYMA.06G176400 or GLYMA.05G042300 or GLYMA.02G172600 or GLYMA.02G300500 or GLYMA.02G244100 or GLYMA.13G006700 or GLYMA.14G213400 or GLYMA.17G125000 or GLYMA.02G084600 or GLYMA.08G330100 or GLYMA.09G173400 or GLYMA.05G238100 or GLYMA.14G013500 or GLYMA.08G045200 or GLYMA.15G118900 or GLYMA.17G145100 or GLYMA.18G040900 or GLYMA.11G215700 or GLYMA.06G176500 or GLYMA.07G168600 or GLYMA.11G036300 or GLYMA.07G104200

2431. RXN0-1603
   H2O + XTP => H+ + diphosphate + XMP  (cytosol)

2432. RXN0-3942
   H2O + 4-(gamma;-L-glutamylamino)butanoate => L-glutamate + 4-AMINO-BUTYRATE_c  (cytosol)
   Genes: GLYMA.19G002400 or GLYMA.18G294300 or GLYMA.02G088800

2433. RXN0-4281
   NADP+ + acetol <=> H+ + NADPH + methylglyoxal  (cytosol)
   Genes: GLYMA.03G066800 or GLYMA.09G229500 or GLYMA.12G006800 or GLYMA.03G241400 or GLYMA.03G066600 or GLYMA.01G102500 or GLYMA.01G102900 or GLYMA.03G070100 or GLYMA.01G102600 or GLYMA.10G155300 or GLYMA.18G187600 or GLYMA.09G117300 or GLYMA.07G137200 or GLYMA.20G233000 or GLYMA.16G042000 or GLYMA.03G066700 or GLYMA.07G258200 or GLYMA.19G238900 or GLYMA.03G238800 or GLYMA.18G187900 or GLYMA.03G238900

2434. RXN0-5038
   H2O + cyclic-AMP => H+ + AMP  (cytosol)
   Genes: GLYMA.09G125100

2435. RXN0-5116
   ATP + L-ribulose => H+ + ADP + L-ribulose 5-phosphate  (cytosol)

2436. RXN0-5224
   H+ + hydrogen carbonate <=> CO2 + H2O  (cytosol)

2437. RXN0-5228
   L-alanyl-D-glutamate => L-alanyl-L-glutamate  (cytosol)
   Genes: GLYMA.05G139300 or GLYMA.08G094600

2438. RXN0-5330
   H+ + NADH + an ubiquinone => NAD + an ubiquinol  (cytosol)
   Genes: GLYMA.02G227700 or GLYMA.11G173700 or GLYMA.13G246600 or GLYMA.12G107000 or GLYMA.08G058000 or GLYMA.06G298300 or GLYMA.15G067300 or GLYMA.12G201300 or GLYMA.07G189900 or GLYMA.07G191200 or GLYMA.12G106900 or GLYMA.18G061700 or GLYMA.08G059300 or GLYMA.14G194600 or GLYMA.12G093900 or GLYMA.06G298200 or GLYMA.11G179300 or GLYMA.05G195400 or GLYMA.04G132100 or GLYMA.13G030800 or GLYMA.12G094100 or GLYMA.11G179400 or GLYMA.13G300900 or GLYMA.08G003000

2439. RXN0-5330
   H+ + NADPH + an ubiquinone => NADP+ + an ubiquinol  (cytosol)
   Genes: GLYMA.02G227700 or GLYMA.11G173700 or GLYMA.13G246600 or GLYMA.12G107000 or GLYMA.08G058000 or GLYMA.06G298300 or GLYMA.15G067300 or GLYMA.12G201300 or GLYMA.07G189900 or GLYMA.07G191200 or GLYMA.12G106900 or GLYMA.18G061700 or GLYMA.08G059300 or GLYMA.14G194600 or GLYMA.12G093900 or GLYMA.06G298200 or GLYMA.11G179300 or GLYMA.05G195400 or GLYMA.04G132100 or GLYMA.13G030800 or GLYMA.12G094100 or GLYMA.11G179400 or GLYMA.13G300900 or GLYMA.08G003000

2440. RXN0-5363
   alpha;-lactose => allolactose  (cytosol)
   Genes: GLYMA.08G002500 or GLYMA.06G157300 or GLYMA.05G194900 or GLYMA.04G208400

2441. 2-keto-3-deoxy-L-rhamnoate aldolase
   2-dehydro-3-deoxy-L-rhamnonate => pyruvate + (S)-lactaldehyde  (cytosol)
   Genes: GLYMA.07G166800

2442. LACTALDDEHYDROG-RXN
   NAD + H2O + (S)-lactaldehyde => 2 H+ + NADH + (S)-lactate  (cytosol)

2443. NADP+ L-lactaldehyde dehydrogenase
   NADP+ + H2O + (S)-lactaldehyde => 2 H+ + NADPH + (S)-lactate  (cytosol)

2444. RXN0-5462
   H2O + GTP => H+ + phosphate + GDP  (cytosol)
   Genes: GLYMA.10G212900 or GLYMA.19G052400 or GLYMA.08G171500 or GLYMA.15G255900 or GLYMA.U016100 or GLYMA.05G243400 or GLYMA.05G089000 or GLYMA.05G163800 or GLYMA.08G121100 or GLYMA.01G075300 or GLYMA.05G114900 or GLYMA.17G186600 or GLYMA.16G068000 or GLYMA.15G253000 or GLYMA.08G051200 or GLYMA.08G174200 or GLYMA.09G188300 or GLYMA.17G026700 or GLYMA.01G182000 or GLYMA.19G186300 or GLYMA.14G121000 or GLYMA.05G115000 or GLYMA.02G295800 or GLYMA.05G166300 or GLYMA.19G067400 or GLYMA.16G103800 or GLYMA.11G060300 or GLYMA.08G157000 or GLYMA.07G163200 or GLYMA.14G017600 or GLYMA.03G003600 or GLYMA.04G212400 or GLYMA.16G024700 or GLYMA.07G106100 or GLYMA.15G006700 or GLYMA.20G189400 or GLYMA.13G165400 or GLYMA.02G147400 or GLYMA.15G122300 or GLYMA.14G069400 or GLYMA.03G006000 or GLYMA.11G097200 or GLYMA.02G182800 or GLYMA.16G144600 or GLYMA.02G246800 or GLYMA.11G142300 or GLYMA.07G029200 or GLYMA.09G209900 or GLYMA.13G146600 or GLYMA.14G118400 or GLYMA.09G258100 or GLYMA.03G186200 or GLYMA.05G184400 or GLYMA.10G208300 or GLYMA.17G109200 or GLYMA.10G059900 or GLYMA.08G170000 or GLYMA.10G290000 or GLYMA.15G257100 or GLYMA.15G256900 or GLYMA.08G124300 or GLYMA.18G287600 or GLYMA.20G026900 or GLYMA.09G283700 or GLYMA.09G172000 or GLYMA.05G232200 or GLYMA.08G322800 or GLYMA.10G026200 or GLYMA.13G162200 or GLYMA.12G120500 or GLYMA.20G233700 or GLYMA.08G142300 or GLYMA.06G159400 or GLYMA.02G147600 or GLYMA.10G214500 or GLYMA.05G088000 or GLYMA.06G154000 or GLYMA.11G105500 or GLYMA.02G204600 or GLYMA.03G227100 or GLYMA.06G285200 or GLYMA.10G071800 or GLYMA.07G088500 or GLYMA.08G039600 or GLYMA.03G153300 or GLYMA.10G103000 or GLYMA.02G062300 or GLYMA.13G333500 or GLYMA.10G154700 or GLYMA.20G166200 or GLYMA.03G196900 or GLYMA.02G094100 or GLYMA.12G047900 or GLYMA.14G129900 or GLYMA.12G065600 or GLYMA.19G224000 or GLYMA.09G016700 or GLYMA.17G203600 or GLYMA.11G123200 or GLYMA.17G105700 or GLYMA.19G194800 or GLYMA.11G204600 or GLYMA.19G155700 or GLYMA.19G052300 or GLYMA.19G111600 or GLYMA.01G011200 or GLYMA.19G078900 or GLYMA.03G195200 or GLYMA.05G155700 or GLYMA.13G366500 or GLYMA.19G169800 or GLYMA.U010100 or GLYMA.08G113500 or GLYMA.13G153300 or GLYMA.05G191800 or GLYMA.18G007700 or GLYMA.05G064400 or GLYMA.04G206300 or GLYMA.18G089400 or GLYMA.20G182400 or GLYMA.13G036800 or GLYMA.17G174700 or GLYMA.15G256800 or GLYMA.08G213600 or GLYMA.19G122600 or GLYMA.10G225800 or GLYMA.10G026400 or GLYMA.12G030400 or GLYMA.06G176900 or GLYMA.03G150600 or GLYMA.04G188700 or GLYMA.15G102200 or GLYMA.19G153200 or GLYMA.10G113300 or GLYMA.13G210600 or GLYMA.05G041900 or GLYMA.17G124500 or GLYMA.17G253900 or GLYMA.07G171000 or GLYMA.13G224600 or GLYMA.12G152100 or GLYMA.01G158800 or GLYMA.08G075100 or GLYMA.08G340200 or GLYMA.08G067100 or GLYMA.05G162900 or GLYMA.08G120400 or GLYMA.16G024300 or GLYMA.05G120400 or GLYMA.07G273100 or GLYMA.06G240400 or GLYMA.09G002100 or GLYMA.17G001500 or GLYMA.07G120900 or GLYMA.12G242300 or GLYMA.17G151800 or GLYMA.11G249500 or GLYMA.13G224400 or GLYMA.08G046400 or GLYMA.07G182900 or GLYMA.05G239300 or GLYMA.04G131700 or GLYMA.03G102800 or GLYMA.02G085700

2445. peroxyureidoacrylate/ureidoacrylate amidohydrolase
   H2O + 3-ureidoacrylate => H+ + carbamate + aminoacrylate  (cytosol)
   Genes: GLYMA.07G018600 or GLYMA.08G203800

2446. RXN0-6452
   H+ + H2O + aminoacrylate => malonate semialdehyde + ammonium  (cytosol)

2447. peroxyureidoacrylate/ureidoacrylate amidohydrolase
   H2O + (Z)-3-ureidoacrylate peracid => H+ + carbamate + (Z)-3-peroxyaminoacrylate  (cytosol)
   Genes: GLYMA.07G018600 or GLYMA.08G203800

2448. dihydroorotate dehydrogenase
   DI-H-OROTATE_c + an ubiquinone => an ubiquinol + Orotate  (cytosol)
   Genes: GLYMA.10G286200 or GLYMA.20G103100

2449. phosphoribosyl 1,2-cyclic phosphodiesterase
   H2O + 5-phospho-alpha;-D-ribose 1,2-cyclic phosphate => H+ + alpha;-D-ribose 1,5-bisphosphate  (cytosol)
   Genes: GLYMA.13G221800 or GLYMA.08G192200 or GLYMA.07G009000

2450. RXN0-7079
   H2O + m7GTP => H+ + diphosphate + N7-methylguanosine 5'-phosphate  (cytosol)
   Genes: GLYMA.16G139500 or GLYMA.02G056700

2451. RXN-14704
   H2O + N7-methylguanosine 5'-phosphate => phosphate + N7-methylguanosine  (cytosol)
   Genes: GLYMA.10G195000

2452. RXN0-962
   ATP + D-fructosyl-L-lysine => H+ + ADP + fructoselysine 6-phosphate  (cytosol)
   Genes: GLYMA.17G251900

2453. cis-delta19-3-oxo-C38:1-[acyl-carrier protein] reductase
   NADP+ + a cis-delta19-3-hydroxyC38:1-[acp] => H+ + NADPH + a cis-delta19-3-oxo-C38:1-[acp]  (cytosol)

2454. cis-delta11-3-oxo-C30:1-[acyl-carrier protein] reductase
   NADP+ + a cis-delta11-3-hydroxyC30:1-[acp] => H+ + NADPH + a cis-delta11-3-oxo-C30:1-[acp]  (cytosol)

2455. cis-delta13-3-oxo-C32:1-[acyl-carrier protein] reductase
   NADP+ + a cis-delta13-3-hydroxyC32:1-[acp] => H+ + NADPH + a cis-delta13-3-oxo-C32:1-[acp]  (cytosol)

2456. 3-hydroxyarchidoyl-[acp] dehydrase
   a (R)-3-hydroxyarachidoyl-[acp] => H2O + a trans-eicos-2-enoyl-[acp]  (cytosol)

2457. 3-oxo-arachidoyl-[acp] reductase
   NADP+ + a (R)-3-hydroxyarachidoyl-[acp] => H+ + NADPH + a 3-oxo-arachidoyl-[acp]  (cytosol)

2458. cis-delta15-3-oxo-C34:1-[acyl-carrier protein] reductase
   NADP+ + a cis-delta15-3-hydroxyC34:1-[acp] => H+ + NADPH + a cis-delta15-3-oxo-C34:1-[acp]  (cytosol)

2459. cis-delta7-3-oxo-C26:1-[acyl-carrier protein] reductase
   NADP+ + a cis-delta7-3-hydroxyC26:1-[acp] => H+ + NADPH + a cis-delta7-3-oxo-C26:1-[acp]  (cytosol)

2460. trans-eicos-2-enoyl-[acyl-carrier protein] reductase (NADPH, B-specific)
   NAD + an arachidoyl-[acp] => H+ + NADH + a trans-eicos-2-enoyl-[acp]  (cytosol)

2461. 3-oxobehenoyl-[acyl-carrier protein] reductase
   NADP+ + a (R)-3-hydroxybehenoyl-[acp] => H+ + NADPH + a 3-oxo-behenoyl-[acp]  (cytosol)

2462. trans-docos-2-enoyl-[acyl-carrier protein] reductase (NADPH, B-specific)
   NAD + a behenoyl-[acp] => H+ + NADH + a trans-docos-2-enoyl-[acp]  (cytosol)

2463. 3-oxo-lignoceroyl-[acyl-carrier protein] reductase
   NADP+ + a (R)-3-hydroxylignoceroyl-[acp] => H+ + NADPH + a 3-oxo-lignoceroyl-[acp]  (cytosol)

2464. 3-hydroxylignoceroyl-[acyl-carrier protein] dehydratase
   a (R)-3-hydroxylignoceroyl-[acp] => H2O + a trans-tetracos-2-enoyl-[acp]  (cytosol)

2465. trans-tetracos-2-enoyl-[acyl-carrier protein] reductase
   NAD + a lignoceroyl-[acp] => H+ + NADH + a trans-tetracos-2-enoyl-[acp]  (cytosol)

2466. cis-delta17-3-oxo-C36:1-[acyl-carrier protein] reductase
   NADP+ + a cis-delta17-3-hydroxyC36:1-[acp] => H+ + NADPH + a cis-delta17-3-oxo-C36:1-[acp]  (cytosol)

2467. RXN3DJ-11417
   ATP + sphingosine => H+ + ADP + sphingosine 1-phosphate  (cytosol)

2468. RXN3DJ-170
   H+ + 5-hydroxy-L-tryptophan => CO2 + serotonin  (cytosol)
   Genes: GLYMA.15G128000 or GLYMA.09G021700 or GLYMA.07G059000

2469. lanosterol 14-demethylase
   2 H+ + 3 NADPH + 3 oxygen + lanosterol => 3 NADP+ + 4 H2O + Formate + 14-demethyllanosterol  (cytosol)

2470. 24,25-dihydrolanosterol 14-hydroxylase
   H+ + NADPH + oxygen + 24,25-dihydrolanosterol => NADP+ + H2O + 4,4-dimethyl-14alpha;-hydroxymethyl-5alpha;-cholesta-8-en-3beta;-ol  (cytosol)

2471. 4,4-dimethyl-14alpha;-hydroxymethyl-5alpha;-cholesta-8-en-3beta;-ol 14-dehydrogenase
   H+ + NADPH + oxygen + 4,4-dimethyl-14alpha;-hydroxymethyl-5alpha;-cholesta-8-en-3beta;-ol => NADP+ + 2 H2O + 4,4-dimethyl-14alpha;-formyl-5alpha;-cholesta-8-en-3beta;-ol  (cytosol)

2472. 4,4-dimethyl-14alpha;-formyl-5alpha;-cholesta-8-en-3beta;-ol deformylase
   NADPH + oxygen + 4,4-dimethyl-14alpha;-formyl-5alpha;-cholesta-8-en-3beta;-ol => NADP+ + H2O + Formate + 4,4-dimethyl-5-alpha;-cholesta-8,14-dien-3-beta;-ol  (cytosol)

2473. RXN66-14
   NADP+ + 4,4-dimethyl-5alpha;-cholesta-8-en-3-beta;-ol => H+ + NADPH + 4,4-dimethyl-5-alpha;-cholesta-8,14-dien-3-beta;-ol  (cytosol)
   Genes: GLYMA.13G150900 or GLYMA.10G065700

2474. lanosterol 14-hydroxylase
   H+ + NADPH + oxygen + lanosterol => NADP+ + H2O + 14-hydroxylanosterol  (cytosol)

2475. 14-hydroxylanosterol 14-dehydrogenase
   H+ + NADPH + oxygen + 14-hydroxylanosterol => NADP+ + 2 H2O + 14-oxolanosterol  (cytosol)

2476. 14-oxolanosterol deformylase
   NADPH + oxygen + 14-oxolanosterol => NADP+ + H2O + Formate + 14-demethyllanosterol  (cytosol)

2477. RXN66-313
   NADP+ + 4alpha;-carboxy-4beta;-methyl-5alpha;-cholesta-8,24-dien-3beta;-ol => NADPH + CO2 + 3-dehydro-4-methylzymosterol  (cytosol)
   Genes: GLYMA.07G107800 or GLYMA.06G058200 or GLYMA.03G002500 or GLYMA.07G143400 or GLYMA.12G159100 or GLYMA.14G223900 or GLYMA.17G262100

2478. RXN66-313
   NAD + 4alpha;-carboxy-4beta;-methyl-5alpha;-cholesta-8,24-dien-3beta;-ol => NADH + CO2 + 3-dehydro-4-methylzymosterol  (cytosol)
   Genes: GLYMA.07G107800 or GLYMA.06G058200 or GLYMA.03G002500 or GLYMA.07G143400 or GLYMA.12G159100 or GLYMA.14G223900 or GLYMA.17G262100

2479. RXN66-321
   NADP+ + lathosterol => H+ + NADPH + 5alpha;-cholesta-7,24-dien-3beta;-ol  (cytosol)
   Genes: GLYMA.11G103500 or GLYMA.12G028300

2480. RXN_11887_c
   H+ + NADH + oxygen + 5alpha;-cholesta-7,24-dien-3beta;-ol => NAD + 2 H2O + CPD-8646_c  (cytosol)

2481. RXN66-323
   NADP+ + cholesterol => H+ + NADPH + 7-dehydrocholesterol  (cytosol)
   Genes: GLYMA.08G224200

2482. acetaldehyde dehydrogenase (NAD+)
   NAD+ + H2O + Acetaldehyde => 2 H+ + NADH + acetate  (mitochondrion)
   Genes: GLYMA.17G091000 or GLYMA.01G031500 or GLYMA.06G183900 or GLYMA.19G010800 or GLYMA.04G181100 or GLYMA.18G137300 or GLYMA.08G288000 or GLYMA.02G034000 or GLYMA.13G170600

2483. pristanoyl-CoA ligase
   CoA + ATP + pristanate => diphosphate + AMP + pristanoyl-CoA  (cytosol)

2484. RXN6666-2
   H2O + anandamide => ethanolamine + arachidonate  (cytosol)
   Genes: GLYMA.08G003100 or GLYMA.04G207800 or GLYMA.15G060700 or GLYMA.13G254200 or GLYMA.05G195500 or GLYMA.06G158000

2485. indole acetamide hydrolase
   H2O + indole-3-acetamide => indole-3-acetate + ammonium  (cytosol)
   Genes: GLYMA.08G178700 or GLYMA.15G053800 or GLYMA.08G054300 or GLYMA.20G232900 or GLYMA.10G155400 or GLYMA.18G163700 or GLYMA.05G246300 or GLYMA.05G116700

2486. RXNQT_1_c
   phosphate + ADP + GLUTARYL-COA_c => CoA + ATP + Glutarate  (cytosol)

2487. RXNQT_3_c
   H2O + Glutaconic acid => R-2-HYDROXYGLUTARATE_c  (cytosol)

2488. RXNQT-4164
   2-(3'-methylthio)propylmalate => 3-(3'-methylthio)propylmalate  (cytosol)
   Genes: GLYMA.20G199600 or GLYMA.16G057900 or GLYMA.14G217300 or GLYMA.17G256100

2489. RXNQT-4167
   2-(4'-methylthio)butylmalate <=> 3-(4'-methylthio)butylmalate  (cytosol)
   Genes: GLYMA.20G199600 or GLYMA.16G057900 or GLYMA.14G217300 or GLYMA.17G256100

2490. RXNQT-4170
   2-(5'-methylthio)pentylmalate => 3-(5'-methylthio)pentylmalate  (cytosol)
   Genes: GLYMA.20G199600 or GLYMA.16G057900 or GLYMA.14G217300 or GLYMA.17G256100

2491. RXNQT-4173
   2-(6'-methylthio)hexylmalate <=> 3-(6'-methylthio)hexylmalate  (cytosol)
   Genes: GLYMA.20G199600 or GLYMA.16G057900 or GLYMA.14G217300 or GLYMA.17G256100

2492. RXNQT-4176
   2-(7'-methylthio)heptylmalate <=> 3-(7'-methylthio)heptylmalate  (cytosol)
   Genes: GLYMA.20G199600 or GLYMA.16G057900 or GLYMA.14G217300 or GLYMA.17G256100

2493. RXNQT-4301
   H2O + 2-carboxylate-4-methyl-5-beta-(ethyl adenosine 5-diphosphate) thiazole => H+ + CO2 + AMP + 4-methyl-5-(2-phosphonooxyethyl)thiazole  (cytosol)
   Genes: GLYMA.06G269700 or GLYMA.12G135000 or GLYMA.20G142000 or GLYMA.04G017600 or GLYMA.03G057200 or GLYMA.10G251500

2494. RXNQT-4341
   oxygen + 4-methylsulfinylbutyl glucosinolate => H+ + methanesulfonate + 3-butenylglucosinolate  (cytosol)

2495. RXNQT-4395
   H2O + dipalmitoyl phosphatidate => phosphate + 1,2-dipalmitoylglycerol  (cytosol)
   Genes: GLYMA.11G071400 or GLYMA.10G050300 or GLYMA.13G137800 or GLYMA.01G171800

2496. SINAPINE-ESTERASE-RXN
   H2O + O-sinapoylcholine => H+ + choline + sinapate  (cytosol)
   Genes: GLYMA.05G044600 or GLYMA.10G070500 or GLYMA.17G127000 or GLYMA.15G081200 or GLYMA.02G232300 or GLYMA.13G231500 or GLYMA.15G080900 or GLYMA.15G081000 or GLYMA.15G081100 or GLYMA.13G231400 or GLYMA.13G231300 or GLYMA.06G184700 or GLYMA.13G231600 or GLYMA.10G076500 or GLYMA.04G199600 or GLYMA.13G231800 or GLYMA.19G053200 or GLYMA.15G081300

2497. SORB6PDEHYDROG-RXN
   NAD + D-sorbitol 6-phosphate => H+ + NADH + D-fructose 6-phosphate  (cytosol)
   Genes: GLYMA.09G148100 or GLYMA.16G199200

2498. STRICTOSIDINE-SYNTHASE-RXN
   secologanin + tryptamine => H2O + strictosidine  (cytosol)
   Genes: GLYMA.09G070400 or GLYMA.02G042300 or GLYMA.09G070500 or GLYMA.16G119000 or GLYMA.02G042400 or GLYMA.08G000600 or GLYMA.06G208000 or GLYMA.08G269600 or GLYMA.05G016500 or GLYMA.13G345100 or GLYMA.12G190600 or GLYMA.06G308800 or GLYMA.19G132400 or GLYMA.03G130100 or GLYMA.04G156700 or GLYMA.15G029300 or GLYMA.16G091100 or GLYMA.03G130200 or GLYMA.13G311100 or GLYMA.17G083600

2499. SULFATE-ADENYLYLTRANS-RXN
   H+ + ATP + Sulfate => adenosine 5'-phosphosulfate + diphosphate  (plastid)
   Genes: GLYMA.13G051000 or GLYMA.10G242600 or GLYMA.20G151500 or GLYMA.19G037600

2500. ADENYLYLSULFKIN-RXN
   adenosine 5'-phosphosulfate + ATP => H+ + ADP + 3-phosphoadenylylsulfate  (plastid)
   Genes: GLYMA.17G161100 or GLYMA.05G105300 or GLYMA.19G112200 or GLYMA.01G194000 or GLYMA.11G047900 or GLYMA.16G040900

2501. SULFITE-OXIDASE-RXN
   H2O + oxygen + Sulfite => hydrogen peroxide + Sulfate  (peroxisome)
   Genes: GLYMA.05G078300 or GLYMA.19G071800

2502. SUPEROX-DISMUT-RXN
   2 H+ + 2 superoxide => OXYGEN-MOLECULE_m + hydrogen peroxide  (mitochondrion)
   Genes: GLYMA.06G144500 or GLYMA.10G117100 or GLYMA.12G178800 or GLYMA.03G242900 or GLYMA.20G050800 or GLYMA.10G193500 or GLYMA.16G153900 or GLYMA.19G240400 or GLYMA.02G087700 or GLYMA.12G081300 or GLYMA.04G221300 or GLYMA.11G192700 or GLYMA.20G196900

2503. NADPHoxm_tx
   H+ + 0.5 OXYGEN-MOLECULE_m + NADPH => H2O + NADP  (mitochondrion)

2504. NITRIC-OXIDE-SYNTHASE-RXN
   H+ + 2 L-arginine + 4 OXYGEN-MOLECULE_m + 3 NADPH => 4 H2O + 2 L-citrulline + 3 NADP + 2 NITRIC-OXIDE_m  (mitochondrion)
   Genes: GLYMA.19G133900 or GLYMA.11G101800 or GLYMA.03G132000 or GLYMA.09G224600 or GLYMA.12G012400

2505. PROTOPORGENOXI-RXN
   3 OXYGEN-MOLECULE_m + ProtoporphyrinogenIX => 3 hydrogen peroxide + protoporphyrin IX  (mitochondrion)
   Genes: GLYMA.08G173600 or GLYMA.19G087600 or GLYMA.02G007200 or GLYMA.10G138600